One subsystem of AGORA 1.03 Brochothrix thermosphacta DSM 20171 = FSL F6-1036, a genome-scale metabolic model of Brochothrix thermosphacta DSM 20171 = FSL F6-1036: 9 reactions and 10 genes.

1. 2-Hydroxybutyrate:NAD+ Oxidoreductase, EC 1.1.1.27
   2-Hydroxybutyrate + Nicotinamide adenine dinucleotide <=> 2-Oxobutanoate + proton + Nicotinamide adenine dinucleotide - reduced  (cytosol)
   Genes: g.240107.CDS.247 or g.240107.CDS.1648 or g.240107.CDS.1982

2. 2-Oxobutanoate formate lyase, EC 2.3.1, 2.3.1.54
   2-Oxobutanoate + Coenzyme A => Formate + Propanoyl-CoA  (cytosol)
   Genes: g.240107.CDS.2320

3. Phosphate acetyltransferase, EC 2.3.1.222, 2.3.1.8
   hydrogenphosphate + Propanoyl-CoA => Coenzyme A + Propanoyl phosphate  (cytosol)
   Genes: g.240107.CDS.1371

4. Propionate kinase, EC 2.7.2.15
   ADP + Propanoyl phosphate <=> ATP + propionate  (cytosol)
   Genes: g.240107.CDS.812

5. S 2 Methyl 3 oxopropanoyl CoA pyruvate carboxyltransferase
   (S)-methylmalonyl-CoA(5-) + pyruvate <=> Oxaloacetate + Propanoyl-CoA  (cytosol)
   Genes: g.240107.CDS.516

6. Malonyl CoA pyruvate carboxytransferase
   Malonyl-CoA + pyruvate <=> Acetyl-CoA + Oxaloacetate  (cytosol)
   Genes: g.240107.CDS.516

7. Acetoacetyl Coenzyme A:Acetate Coa-Transferase, EC 6.2.1.16
   acetoacetate + ATP + Coenzyme A => Acetoacetyl-CoA + AMP + Diphosphate  (cytosol)
   Genes: g.240107.CDS.730 and unknown gene

8. (S)-Methylmalonyl-CoA hydrolase
   Water + (S)-methylmalonyl-CoA(5-) => Methylmalonate + Coenzyme A + proton  (cytosol)
   Genes: g.240107.CDS.1239

9. 3-Oxopropanoate:NADP+ oxidoreductase (decarboxylating, CoA-acetylating)
   Coenzyme A + 3-oxopropanoate + Nicotinamide adenine dinucleotide phosphate <=> proton + Malonyl-CoA + Nicotinamide adenine dinucleotide phosphate - reduced  (cytosol)
   Genes: g.240107.CDS.1873

Subsystem: Propanoate metabolism